Ethylbenzene degradation in Ralstonia metallidurans (strain CH34 / ATCC 43123 / DSM 2839)
Subsystem of Path2Models BMID000000140463, a genome-scale metabolic model of Ralstonia metallidurans (strain CH34 / ATCC 43123 / DSM 2839). It holds 1 reaction and 2 genes.
The model assigns no subsystems; reactions are grouped by the KEGG pathway of their KEGG reaction, so a group may be only a fragment of its pathway. Arrows are two-way because the pipeline did not curate directions.

reaction | equation | compartment | EC | gene rule | PMID
R05506 | CoA + 3-oxo-3-phenylpropionyl-CoA <=> acetyl-CoA(4-) + benzoyl-CoA | intracellular | 2.3.1.-, 2.3.1.16 | Rmet_0387 or Rmet_3669 | -